One subsystem of EMBL GEMs Lactobacillus iners DSM 13335, a genome-scale metabolic model of Lactobacillus iners DSM 13335: 46 reactions and 26 genes.
The model file names no subsystems; reactions are grouped by the subsystem or pathway that their identifiers have in BiGG, VMH, KEGG or MetaCyc, so a group may be only a fragment of its pathway.

1. 4-aminobenzoate synthase, EC 4.1.3.38
   4-amino-4-deoxychorismate → 4-Aminobenzoate + H+ + Pyruvate  (cytosol)
   Genes: WP_006729866.1

2. Dihydropteroate synthase, EC 2.5.1.15
   4-Aminobenzoate + 6-hydroxymethyl-dihydropterin pyrophosphate → Dihydropteroate + Diphosphate  (cytosol)
   Genes: WP_006729102.1

3. Dihydrofolate synthase, EC 6.3.2.17
   ATP + Dihydropteroate + L-Glutamate → ADP + 7,8-Dihydrofolate + H+ + Phosphate  (cytosol)
   Genes: WP_006729196.1

4. Dihydrofolate reductase, EC 1.5.1.3
   7,8-Dihydrofolate + H+ + NADPH ⇌ NADP+ + 5,6,7,8-Tetrahydrofolate  (cytosol)
   Genes: WP_006730033.1

5. Biotin synthase, EC 2.8.1.6
   Dethiobiotin + 2 Sulfur ⇌ Biotin + Hydrogen sulfide  (cytosol)

6. GTP cyclohydrolase I, EC 3.5.4.16
   GTP + H2O → 2-Amino-4-hydroxy-6-(erythro-1,2,3-trihydroxypropyl)dihydropteridine triphosphate + Formate + H+  (cytosol)
   Genes: WP_006729099.1

7. Dihydroneopterin triphosphate pyrophosphatase, EC 3.6.1.67
   2-Amino-4-hydroxy-6-(erythro-1,2,3-trihydroxypropyl)dihydropteridine triphosphate + H2O → Dihydroneopterin monophosphate + H+ + Diphosphate  (cytosol)
   Genes: cshA [WP_006729506_1]

8. Dihydroneopterin monophosphate dephosphorylase, EC 3.6.1.-
   Dihydroneopterin monophosphate + H2O → Dihydroneopterin + Phosphate  (cytosol)
   Genes: cshA [WP_006729506_1]

9. Dihydroneopterin aldolase reversible, EC 4.1.2.25
   Dihydroneopterin ⇌ 6-hydroxymethyl dihydropterin + Glycolaldehyde  (cytosol)
   Genes: WP_080542447.1

10. 6-hydroxymethyl-dihydropterin pyrophosphokinase, EC 2.7.6.3
   6-hydroxymethyl dihydropterin + ATP → 6-hydroxymethyl-dihydropterin pyrophosphate + AMP + H+  (cytosol)

11. GTP diphosphokinase, EC 2.7.6.5
   ATP + GTP → AMP + Guanosine 3'-diphosphate 5'-triphosphate + H+  (cytosol)
   Genes: WP_006729548.1 or WP_006729901.1

12. Guanosine 3'-diphosphate 5'-triphosphate 3'-diphosphatase, EC 3.1.7.2
   Guanosine 3'-diphosphate 5'-triphosphate + H2O → GTP + Diphosphate  (cytosol)

13. Isopentenyl-diphosphate D-isomerase, EC 5.3.3.2
   Isopentenyl diphosphate ⇌ Dimethylallyl diphosphate  (cytosol)
   Genes: WP_006729934.1

14. Dimethylallyltranstransferase, EC 2.5.1.1
   Dimethylallyl diphosphate + Isopentenyl diphosphate → Geranyl diphosphate + Diphosphate  (cytosol)
   Genes: WP_006729112.1

15. Geranyltranstransferase, EC 2.5.1.10
   Geranyl diphosphate + Isopentenyl diphosphate → Farnesyl diphosphate + Diphosphate  (cytosol)
   Genes: WP_006729112.1

16. Octaprenyl pyrophosphate synthase, EC 2.5.1.90
   Farnesyl diphosphate + 5 Isopentenyl diphosphate → All-trans-Octaprenyl diphosphate + 5 Diphosphate  (cytosol)

17. 1,4-dihydroxy-2-naphthoate octaprenyltransferase
   1,4-Dihydroxy-2-naphthoate + All-trans-Octaprenyl diphosphate → 2-Demethylmenaquinone 8 + CO2 + H+ + Diphosphate  (cytosol)

18. S-adenosylmethione:2-demethylmenaquinone methyltransferase
   2-Demethylmenaquinone 8 + S-Adenosyl-L-methionine → S-Adenosyl-L-homocysteine + H+ + Menaquinone 8  (cytosol)

19. NAD diphosphatase, EC 3.6.1.9
   H2O + NAD+ → AMP + 2 H+ + NMN  (cytosol)
   Genes: WP_006729624.1

20. Nicotinamide-nucleotide adenylyltransferase, EC 2.7.7.18
   ATP + H+ + NMN → NAD+ + Diphosphate  (cytosol)
   Genes: WP_006729854.1

21. NAD kinase, EC 2.7.1.23
   ATP + NAD+ → ADP + H+ + NADP+  (cytosol)
   Genes: G6Z82_RS05220 [WP_006731189_1]

22. NADP phosphatase, EC 3.1.3.-
   H2O + NADP+ → NAD+ + Phosphate  (cytosol)

23. NAD synthase (nh3), EC 6.3.1.5
   ATP + Deamino-NAD+ + Ammonium → AMP + H+ + NAD+ + Diphosphate  (cytosol)
   Genes: nadE [WP_006729618_1]

24. Nicotinamidase, EC 3.5.1.19
   H2O + Nicotinamide → Nicotinate + Ammonium  (cytosol)
   Genes: WP_006729746.1

25. Naphthoate synthase, EC 4.1.3.36
   O-Succinylbenzoyl-CoA → CoA + 1,4-Dihydroxy-2-naphthoate  (cytosol)

26. Pantothenate kinase, EC 2.7.1.33
   ATP + (R)-Pantothenate → D-4'-Phosphopantothenate + ADP + H+  (cytosol)
   Genes: udk [WP_006729167_1] or WP_010222328.1

27. Phosphopantothenate-cysteine ligase, EC 6.3.2.5
   D-4'-Phosphopantothenate + CTP + L-Cysteine → N-((R)-4-Phosphopantothenoyl)-L-cysteine + CMP + H+ + Diphosphate  (cytosol)
   Genes: WP_006729526.1

28. Phosphopantothenoylcysteine decarboxylase, EC 4.1.1.36
   N-((R)-4-Phosphopantothenoyl)-L-cysteine + H+ → CO2 + Pantetheine 4'-phosphate  (cytosol)
   Genes: WP_006729526.1

29. Pantetheine-phosphate adenylyltransferase, EC 2.7.7.3
   ATP + H+ + Pantetheine 4'-phosphate → Dephospho-CoA + Diphosphate  (cytosol)
   Genes: coaD [WP_006730720_1]

30. Dephospho-CoA kinase, EC 2.7.1.24
   ATP + Dephospho-CoA → ADP + CoA + H+  (cytosol)
   Genes: WP_006729841.1

31. Riboflavin kinase, EC 2.7.1.26
   ATP + Riboflavin → ADP + FMN + H+  (cytosol)
   Genes: WP_006729145.1

32. FMN adenylyltransferase, EC 2.7.7.2
   ATP + FMN + H+ → FAD + Diphosphate  (cytosol)
   Genes: WP_006729145.1

33. Thiamine kinase, EC 2.7.1.89
   ATP + Thiamin → ADP + H+ + Thiamin monophosphate  (cytosol)

34. Thiamine-phosphate kinase, EC 2.7.4.16
   ATP + Thiamin monophosphate → ADP + Thiamine diphosphate  (cytosol)

35. 5'-deoxyadenosine nuclosidase
   5'-Deoxyadenosine + H2O → 5'-deoxyribose + Adenine  (cytosol)

36. Alanine transaminase
   L-Alanine + Pyridoxal 5'-phosphate → Pyridoxamine 5'-phosphate + Pyruvate  (cytosol)

37. Hypothetical enyme, EC 3.1.3.74
   H2O + Pyridoxamine 5'-phosphate → Phosphate + Pyridoxamine  (cytosol)
   Genes: G6Z82_RS01915 [WP_006728840_1]

38. Pyridoxamine kinase, EC 2.7.1.35
   ATP + Pyridoxamine → ADP + H+ + Pyridoxamine 5'-phosphate  (cytosol)

39. Biotin synthase
   [2Fe-2S] iron-sulfur cluster + S-Adenosyl-L-methionine + Dethiobiotin → [2Fe-1S] desulfurated iron-sulfur cluster + Biotin + 5'-Deoxyadenosine + H+ + L-Methionine  (cytosol)

40. ISC [2Fe-2S] regeneration
   [2Fe-1S] desulfurated iron-sulfur cluster + IscS with bound sulfur + IscU scaffold protein → 4 H+ + IscS sulfur acceptor protein + IscU with bound [2Fe-2S] cluster  (cytosol)
   Genes: WP_006729096.1 and WP_006729159.1

41. ISC Cysteine desulfuration
   L-Cysteine + IscS sulfur acceptor protein → L-Alanine + IscS with bound sulfur  (cytosol)
   Genes: WP_006729096.1

42. ISC [2Fe-2S] Transfer
   4 H+ + IscU with bound [2Fe-2S] cluster → [2Fe-2S] iron-sulfur cluster + IscU scaffold protein  (cytosol)
   Genes: WP_006729096.1 and WP_006729159.1

43. Pyridoxine 5-phosphate phosphatase, EC 3.1.3.74
   H2O + Pyridoxine 5'-phosphate → Phosphate + Pyridoxine  (cytosol)
   Genes: G6Z82_RS01915 [WP_006728840_1] or G6Z82_RS02015 [WP_006729016_1]

44. Pyridoxine kinase, EC 2.7.1.35
   ATP + Pyridoxine → ADP + H+ + Pyridoxine 5'-phosphate  (cytosol)

45. Pyridoxal kinase, EC 2.7.1.35
   ATP + Pyridoxal → ADP + H+ + Pyridoxal 5'-phosphate  (cytosol)

46. Pyridoxal 5-phosphate phosphatase, EC 3.1.3.74
   H2O + Pyridoxal 5'-phosphate → Phosphate + Pyridoxal  (cytosol)
   Genes: G6Z82_RS01915 [WP_006728840_1] or G6Z82_RS02015 [WP_006729016_1]

Subsystem: Cofactor and Prosthetic Group Biosynthesis